A KEGG organism pathway
Organism: Anabaena sp. YBS01 (Prokaryotes > Bacteria > Cyanobacteriota > Anabaena)
The steps and any description are KEGG's general ones. This genome's genes are matched to them by orthology.
Only part of this genome's gene assignments is listed here.

[Reactions]
- 1-Deoxy-D-xylulose 5-phosphate + Iminoglycine + Thiocarboxy-[sulfur-carrier protein] => 2-[(2R,5Z)-2-Carboxy-4-methylthiazol-5(2H)-ylidene]ethyl phosphate. 1-Deoxy-D-xylulose 5-phosphate + Iminoglycine + Thiocarboxy-[sulfur-carrier protein] <=> 2-[(2R,5Z)-2-Carboxy-4-methylthiazol-5(2H)-ylidene]ethyl phosphate + Sulfur-carrier protein + 2 H2O (R10247, EC 2.8.1.10). Catalysed by thiazole synthase: thiO (EH233_26955).
- Aminoimidazole ribotide => 4-Amino-2-methyl-5-(phosphooxymethyl)pyrimidine. Aminoimidazole ribotide + S-Adenosyl-L-methionine <=> 4-Amino-2-methyl-5-(phosphooxymethyl)pyrimidine + 5'-Deoxyadenosine + L-Methionine + Formate + CO (R03472, EC 4.1.99.17). Catalysed by phosphomethylpyrimidine synthase: thiC (EH233_27015).
- 4-Amino-2-methyl-5-(phosphooxymethyl)pyrimidine => 4-Amino-5-hydroxymethyl-2-methylpyrimidine diphosphate. ATP + 4-Amino-2-methyl-5-(phosphooxymethyl)pyrimidine <=> ADP + 4-Amino-5-hydroxymethyl-2-methylpyrimidine diphosphate (R04509, EC 2.7.4.7). Catalysed by hydroxymethylpyrimidine/phosphomethylpyrimidine kinase: thiD (EH233_17850).
- Thiamin monophosphate => Thiamine. Thiamin monophosphate + H2O <=> Thiamine + Orthophosphate (R02135, EC 3.1.3.100). Catalysed by ribosome biogenesis GTPase / thiamine phosphate phosphatase: rsgA (EH233_06070).
- 4-Amino-5-hydroxymethyl-2-methylpyrimidine => 4-Amino-2-methyl-5-(phosphooxymethyl)pyrimidine. ATP + 4-Amino-5-hydroxymethyl-2-methylpyrimidine <=> ADP + 4-Amino-2-methyl-5-(phosphooxymethyl)pyrimidine (R03471, EC 2.7.1.49). Catalysed by hydroxymethylpyrimidine/phosphomethylpyrimidine kinase: thiD.
- Thiamin diphosphate => Thiamin monophosphate. Thiamin diphosphate + H2O <=> Thiamin monophosphate + Orthophosphate (R00615, EC 3.6.1.-). Catalysed by ribosome biogenesis GTPase / thiamine phosphate phosphatase: rsgA.
- Thiamine => 4-Amino-5-hydroxymethyl-2-methylpyrimidine + 5-(2-Hydroxyethyl)-4-methylthiazole. Thiamine + H2O <=> 4-Amino-5-hydroxymethyl-2-methylpyrimidine + 5-(2-Hydroxyethyl)-4-methylthiazole + H+ (R02133, EC 3.5.99.2). Catalysed by thiaminase (transcriptional activator TenA): EH233_06945.
- 4-Amino-5-aminomethyl-2-methylpyrimidine => 4-Amino-5-hydroxymethyl-2-methylpyrimidine. 4-Amino-5-aminomethyl-2-methylpyrimidine + H2O <=> 4-Amino-5-hydroxymethyl-2-methylpyrimidine + Ammonia (R09993, EC 3.5.99.2). Catalysed by thiaminase (transcriptional activator TenA): EH233_06945.

Name of this pathway: Thiamine metabolism - Anabaena sp. YBS01
KEGG pathway ann00730
Class: Metabolism > Metabolism of cofactors and vitamins
